One subsystem of BPE_RA7 (Devlin-Moyer/macaw), a genome-scale metabolic model of an organism or community that the file does not name: 6 reactions and 6 genes.

1. UDP-N-acetylglucosamine acyltransferase, EC 2.3.1.129
   HMA + UDP-N-acetyl-alpha-D-glucosamine → Acyl carrier protein + UDP-3-O-[(3R)-3-hydroxymyristoyl]-N-acetyl-alpha-D-glucosamine  (system)
   Genes: BP1431

2. UDP-3-O-acyl-N-acetylglucosamine deacetylase, EC 3.5.1.108
   UDP-3-O-[(3R)-3-hydroxymyristoyl]-N-acetyl-alpha-D-glucosamine + H2O → acetate + UDP-3-O-(3-hydroxymyristoyl)-alpha-D-glucosamine  (system)
   Genes: BP3017

3. UDP-3-O-(3-hydroxymyristoyl)glucosamine N-acyltransferase, EC 2.3.1.191
   HMA + UDP-3-O-(3-hydroxymyristoyl)-alpha-D-glucosamine → Acyl carrier protein + UDP-2-N,3-O-bis[(3R)-3-hydroxytetradecanoyl]-alpha-D-glucosamine + H+  (system)
   Genes: BP1429

4. UDP-2,3-diacylglucosamine diphosphatase, EC 3.6.1.54
   UDP-2-N,3-O-bis[(3R)-3-hydroxytetradecanoyl]-alpha-D-glucosamine + H2O → lipid X + 2 H+ + UMP  (system)
   Genes: BP1905

5. lipid A disaccharide synthase, EC 2.4.1.182
   lipid X + UDP-2-N,3-O-bis[(3R)-3-hydroxytetradecanoyl]-alpha-D-glucosamine → lipid A disaccharide + H+ + UDP  (system)
   Genes: BP1432

6. tetraacyldisaccharide 4'-kinase, EC 2.7.1.130
   ATP + lipid A disaccharide → ADP + lipid IVA + H+  (system)
   Genes: BP2766

Subsystem: lipid IVA biosynthesis